One subsystem of Path2Models BMID000000142826, a genome-scale metabolic model of Enterococcus faecalis (strain 62): 8 reactions and 3 genes.
The model assigns no subsystems; reactions are grouped by the KEGG pathway of their KEGG reaction, so a group may be only a fragment of its pathway. Arrows are two-way because the pipeline did not curate directions.

- (6R)-5,10-methylenetetrahydrofolate + H2O + glycine <=> L-serine + (6S)-5,6,7,8-tetrahydrofolate in the intracellular. 5,10-Methylenetetrahydrofolate:glycine hydroxymethyltransferase (EC 2.1.2.1), encoded by EF62_2722.
- H2O + linamarin <=> beta-D-glucose + 2-hydroxy-2-methylpropanenitrile in the intracellular. RXN-5341.c (EC 3.2.1.21), encoded by EF62_1682.
- beta-D-glucose + (2R)-2-hydroxy-2-methylbutanenitrile <=> lotaustralin + H2O in the intracellular. RXN-9674.c (EC 3.2.1.21), encoded by EF62_1682.
- H2O + dhurrin <=> beta-D-glucose + (S)-4-hydroxymandelonitrile in the intracellular. RXN-9588.c (EC 3.2.1.-, 3.2.1.21), encoded by EF62_1682.
- H2O + (R)-amygdalin <=> (R)-prunasin + D-glucopyranose in the intracellular. amygdalin beta-glucosidase (EC 3.2.1.117, 3.2.1.21), encoded by EF62_1682.
- H2O + (R)-prunasin <=> mandelonitrile + D-glucopyranose in the intracellular. (R)-Prunasin beta-D-glucohydrolase (EC 3.2.1.118, 3.2.1.21), encoded by EF62_1682.
- NH4(+) + L-aspartate(1-) <=> L-asparagine zwitterion + H2O in the intracellular. L-Asparagine amidohydrolase (EC 3.5.1.1, 3.5.1.38, 3.5.5.4), encoded by EF62_1613.
- H(+) + diphosphate(3-) + AMP + L-asparagine zwitterion <=> NH4(+) + ATP + L-aspartate(1-) in the intracellular. L-aspartate:ammonia ligase (AMP-forming) (EC 6.3.1.1, 6.3.5.4), encoded by EF62_1613.

Genes: EF62_1613, EF62_2722, EF62_1682

Subsystem: Cyanoamino acid metabolism